RNA polymerase - Bifidobacterium longum subsp. infantis 157F
KEGG pathway blf03020
Organism: Bifidobacterium longum subsp. infantis 157F (Prokaryotes > Bacteria > Actinomycetota > Bifidobacterium)
Derived from the reference map by orthology, which does not show that the pathway is active here.
Class: Genetic Information Processing > Transcription

Genes
* BLIF_0422: DNA-directed RNA polymerase beta subunit [K03043; EC 2.7.7.6]
* BLIF_0423: DNA-directed RNA polymerase beta' subunit [K03046; EC 2.7.7.6]
* BLIF_1724: DNA-directed RNA polymerase alpha subunit [K03040; EC 2.7.7.6]
* BLIF_1521: DNA-directed RNA polymerase omega subunit [K03060; EC 2.7.7.6]
